One subsystem of SRR9220565.asm1 (Gibbons-Lab/2021_microbiome_course_data), a genome-scale metabolic model of an organism or community that the file does not name: 4 reactions and 7 genes.
The model file names no subsystems; reactions are grouped by the subsystem or pathway that their identifiers have in BiGG, VMH, KEGG or MetaCyc, so a group may be only a fragment of its pathway.

- 3 Hydroxyphenylacetic acid C8H8O3 [periplasm] + H+ [periplasm] => 3 Hydroxyphenylacetic acid C8H8O3 [cytosol] + H+ [cytosol]. HPA permease, encoded by k141_118_27.
- 3 Hydroxyphenylacetic acid C8H8O3 + H+ + Nicotinamide adenine dinucleotide - reduced + O2 => 3-4-Dihydroxyphenylacetate + H2O + Nicotinamide adenine dinucleotide in the cytosol. HPA monooxygenase (EC 1.14.13.3, 1.14.14.9), encoded by k141_79_72.
- 5-Carboxy-2-oxohept-3-enedioate + H+ => 2-Hydroxyhepta-2-4-dienedioate + CO2 in the cytosol. OPET decarboxylase, encoded by k141_10_83.
- Phenylacetic acid [extracellular space] <=> Phenylacetic acid [periplasm]. Phenylacetic acid transport via outer membrane porin, encoded by k141_118_60 or k141_152_41 or k141_15_22 or k141_29_21.

Genes: k141_118_27, k141_79_72, k141_10_83, k141_118_60, k141_152_41, k141_15_22, k141_29_21

Subsystem: Aromatic Acid Breakdown